Pathway: Penicillin and cephalosporin biosynthesis - Bacillus anthracis HYU01
KEGG pathway banh00311
Organism: Bacillus anthracis HYU01 (Prokaryotes > Bacteria > Bacilli > Bacillus)
Projected from a reference pathway through KEGG orthologs, so not all of it need apply to this organism.
Class: Metabolism > Biosynthesis of other secondary metabolites

Reactions
- Penicillin => 6-Aminopenicillanate. Penicillin + H2O <=> Carboxylate + 6-Aminopenicillanate (R02170, EC 3.5.1.11). Catalysed by penicillin G amidase: HYU01_16335; penicillin V amidase: HYU01_19045.
- Penicillin => Penicilloic acid. Penicillin + H2O <=> Penicilloic acid (R06363, EC 3.5.2.6). Catalysed by beta-lactamase class A: HYU01_12445.
